One subsystem of Path2Models BMID000000142085, a genome-scale metabolic model of Salmonella enterica subsp. enterica serovar Heidelberg str. B182: 3 reactions and 5 genes.
The model assigns no subsystems; reactions are grouped by the KEGG pathway of their KEGG reaction, so a group may be only a fragment of its pathway. Arrows are two-way because the pipeline did not curate directions.

1. acetaldehyde:NAD+ oxidoreductase (CoA-acetylating), EC 1.2.1.10
   H(+) + NADH(2-) + acetyl-CoA(4-) <-> CoA + acetaldehyde + NAD(+)  (intracellular)
   Genes: SU5_02356 or SU5_03064 or MetaCyc_GH9O_1491_MONOMER

2. salicylate,NADH:oxygen oxidoreductase (1-hydroxylating, decarboxylating), EC 1.14.13.1
   2 H(+) + NADH(2-) + salicylate + dioxygen <-> CO(2) + catechol + H2O + NAD(+)  (intracellular)
   Genes: MetaCyc_GH9O_839_MONOMER

3. 4-Oxalocrotonate carboxy-lyase, EC 4.1.1.77
   H(+) + (3E)-2-oxohex-3-enedioate <-> CO(2) + 2-Hydroxy-2,4-pentadienoate  (intracellular)
   Genes: MetaCyc_GH9O_2444_MONOMER

Genes: SU5_02356, SU5_03064, MetaCyc_GH9O_1491_MONOMER, MetaCyc_GH9O_839_MONOMER, MetaCyc_GH9O_2444_MONOMER

Subsystem: Dioxin degradation